One subsystem of bin_038 (David-Lee86/min-com-choc), a genome-scale metabolic model of an organism or community that the file does not name: 6 reactions and 16 genes.

1. Carbon-dioxide:L-glutamine amido-ligase (ADP-forming,
   2 ATP + L-glutamine + hydrogencarbonate + H2O => L-glutamate + carbamoyl phosphate + 2 ADP + phosphate + 2 H+  (cytosol)
   Genes: (bin_038_contig6_1957841_1961260_-) or (bin_038_contig41_196501_197103_-) or (bin_038_contig41_196208_196444_-) or (bin_038_contig41_197096_198190_-) or (bin_038_contig41_193929_196145_-)

2. Carbamoyl-phosphate:L-aspartate carbamoyltransferase
   L-aspartate + carbamoyl phosphate => H+ + N-carbamoyl-L-aspartate + phosphate  (cytosol)
   Genes: bin_038_contig41_199483_200418_-

3. (S)-Dihydroorotate amidohydrolase
   H+ + N-carbamoyl-L-aspartate => (S)-dihydroorotate + H2O  (cytosol)
   Genes: (bin_038_contig41_198187_199479_-) or (bin_038_contig2_168249_169295_-)

4. dihydoorotic acid dehydrogenase (quinone8)
   an electron-transfer quinone + (S)-dihydroorotate => an electron-transfer quinol + orotate  (cytosol)
   Genes: (bin_038_contig41_192970_193764_-) or (bin_038_contig2_66284_66454_+) or (bin_038_contig2_65986_66273_+) or (bin_038_contig2_66427_66996_+)

5. Orotidine-5'-phosphate:pyrophosphate phosphoribosyltransferase
   5-phospho-α-D-ribose 1-diphosphate + orotate => orotidine 5'-phosphate + diphosphate  (cytosol)
   Genes: (bin_038_contig41_191620_192258_-) or (bin_038_contig6_414692_415033_-) or (bin_038_contig6_413810_414625_-)

6. Orotidine-5'-phosphate carboxy-lyase
   H+ + orotidine 5'-phosphate => CO2 + UMP  (cytosol)
   Genes: (bin_038_contig6_414692_415033_-) or (bin_038_contig6_413810_414625_-) or (bin_038_contig41_192260_192973_-)

Genes: bin_038_contig41_192970_193764_-, bin_038_contig2_66284_66454_+, bin_038_contig2_65986_66273_+, bin_038_contig2_66427_66996_+, bin_038_contig41_191620_192258_-, bin_038_contig6_414692_415033_-, bin_038_contig6_413810_414625_-, bin_038_contig41_198187_199479_-, bin_038_contig2_168249_169295_-, bin_038_contig41_199483_200418_-, bin_038_contig6_1957841_1961260_-, bin_038_contig41_196501_197103_-, bin_038_contig41_196208_196444_-, bin_038_contig41_197096_198190_-, bin_038_contig41_193929_196145_-, bin_038_contig41_192260_192973_-

Subsystem: UMP biosynthesis I